# Biosynthesis of amino acids - Bradyrhizobium brasilense 5G1B
KEGG pathway baut01230
Organism: Bradyrhizobium brasilense 5G1B (Prokaryotes > Bacteria > Alphaproteobacteria > Bradyrhizobium)
Derived from the reference map by orthology, which does not show that the pathway is active here.
Class: Pathway map

[Valine/isoleucine biosynthesis, pyruvate => valine / 2-oxobutanoate => isoleucine (module M00019, complete in this genome)]
Step 1: Pyruvate => (S)-2-Acetolactate. (S)-2-Acetolactate + CO2 <=> 2 Pyruvate (R00226, EC 2.2.1.6). Catalysed by acetolactate synthase I/II/III large subunit: QA635_11355, QA635_11695, QA635_13855, QA635_25700, QA635_28675; acetolactate synthase I/III small subunit: ilvN (QA635_13865).
Step 2: (S)-2-Acetolactate <=> 3-Hydroxy-3-methyl-2-oxobutanoic acid (R05071, EC 1.1.1.86). Catalysed by ketol-acid reductoisomerase: ilvC (QA635_13885).
Step 3: 3-Hydroxy-3-methyl-2-oxobutanoic acid => (R)-2,3-Dihydroxy-3-methylbutanoate. (R)-2,3-Dihydroxy-3-methylbutanoate + NADP+ <=> 3-Hydroxy-3-methyl-2-oxobutanoic acid + NADPH + H+ (R04440, EC 1.1.1.86). Catalysed by ketol-acid reductoisomerase: ilvC.
  Alternative to steps 2-3: (S)-2-Acetolactate => (R)-2,3-Dihydroxy-3-methylbutanoate. (R)-2,3-Dihydroxy-3-methylbutanoate + NADP+ <=> (S)-2-Acetolactate + NADPH + H+ (R04439, EC 1.1.1.86). Catalysed by ketol-acid reductoisomerase: ilvC.
Step 4: (R)-2,3-Dihydroxy-3-methylbutanoate => 3-Methyl-2-oxobutanoic acid. (R)-2,3-Dihydroxy-3-methylbutanoate <=> 3-Methyl-2-oxobutanoic acid + H2O (R04441, EC 4.2.1.9). Catalysed by dihydroxy-acid dehydratase: ilvD (QA635_23010), ilvD (QA635_27320).
Step 5: 3-Methyl-2-oxobutanoic acid <=> L-Valine. L-Valine + 2-Oxoglutarate <=> 3-Methyl-2-oxobutanoic acid + L-Glutamate (R01214, EC 2.6.1.42). Catalysed by branched-chain amino acid aminotransferase: QA635_35820.
Step 6: New starting compound: 2-Oxobutanoate => (S)-2-Aceto-2-hydroxybutanoate. Pyruvate + 2-Oxobutanoate <=> (S)-2-Aceto-2-hydroxybutanoate + CO2 (R08648, EC 2.2.1.6). Catalysed by acetolactate synthase I/II/III large subunit: QA635_11355, QA635_11695, QA635_13855, QA635_25700, QA635_28675; acetolactate synthase I/III small subunit: ilvN.
Step 7: (S)-2-Aceto-2-hydroxybutanoate <=> (R)-3-Hydroxy-3-methyl-2-oxopentanoate (R05069, EC 1.1.1.86). Catalysed by ketol-acid reductoisomerase: ilvC.
Step 8: (R)-3-Hydroxy-3-methyl-2-oxopentanoate => (R)-2,3-Dihydroxy-3-methylpentanoate. (R)-2,3-Dihydroxy-3-methylpentanoate + NADP+ <=> (R)-3-Hydroxy-3-methyl-2-oxopentanoate + NADPH + H+ (R05068, EC 1.1.1.86). Catalysed by ketol-acid reductoisomerase: ilvC.
Step 9: (R)-2,3-Dihydroxy-3-methylpentanoate => (S)-3-Methyl-2-oxopentanoic acid. (R)-2,3-Dihydroxy-3-methylpentanoate <=> (S)-3-Methyl-2-oxopentanoic acid + H2O (R05070, EC 4.2.1.9). Catalysed by dihydroxy-acid dehydratase: ilvD.
Step 10: (S)-3-Methyl-2-oxopentanoic acid <=> L-Isoleucine. L-Isoleucine + 2-Oxoglutarate <=> (S)-3-Methyl-2-oxopentanoic acid + L-Glutamate (R02199, EC 2.6.1.42). Catalysed by branched-chain amino acid aminotransferase: QA635_35820.

[Lysine biosynthesis, succinyl-DAP pathway, aspartate => lysine (module M00016, complete in this genome)]
Step 1: L-Aspartate => 4-Phospho-L-aspartate. ATP + L-Aspartate <=> ADP + 4-Phospho-L-aspartate (R00480, EC 2.7.2.4). Catalysed by aspartate kinase: QA635_17640, QA635_40775.
Step 2: 4-Phospho-L-aspartate => L-Aspartate 4-semialdehyde. L-Aspartate 4-semialdehyde + Orthophosphate + NADP+ <=> 4-Phospho-L-aspartate + NADPH + H+ (R02291, EC 1.2.1.11). Catalysed by aspartate-semialdehyde dehydrogenase: QA635_01915, QA635_22690.
Step 3: L-Aspartate 4-semialdehyde => (2S,4S)-4-Hydroxy-2,3,4,5-tetrahydrodipicolinate. L-Aspartate 4-semialdehyde + Pyruvate <=> (2S,4S)-4-Hydroxy-2,3,4,5-tetrahydrodipicolinate + H2O (R10147, EC 4.3.3.7). Catalysed by 4-hydroxy-tetrahydrodipicolinate synthase: QA635_11370, dapA (QA635_12550), QA635_19185, dapA (QA635_20180), QA635_23230, QA635_35715.
Step 4: (2S,4S)-4-Hydroxy-2,3,4,5-tetrahydrodipicolinate => 2,3,4,5-Tetrahydrodipicolinate. 2,3,4,5-Tetrahydrodipicolinate + NAD+ + H2O <=> (2S,4S)-4-Hydroxy-2,3,4,5-tetrahydrodipicolinate + NADH + H+ (R04198, EC 1.17.1.8). Catalysed by 4-hydroxy-tetrahydrodipicolinate reductase: dapB (QA635_00825). Alternatively: 2,3,4,5-Tetrahydrodipicolinate + NADP+ + H2O <=> (2S,4S)-4-Hydroxy-2,3,4,5-tetrahydrodipicolinate + NADPH + H+ (R04199, EC 1.17.1.8). Catalysed by 4-hydroxy-tetrahydrodipicolinate reductase: dapB.
Step 5: 2,3,4,5-Tetrahydrodipicolinate => N-Succinyl-2-L-amino-6-oxoheptanedioate. Succinyl-CoA + 2,3,4,5-Tetrahydrodipicolinate + H2O <=> CoA + N-Succinyl-2-L-amino-6-oxoheptanedioate (R04365, EC 2.3.1.117). Catalysed by 2,3,4,5-tetrahydropyridine-2,6-dicarboxylate N-succinyltransferase: dapD (QA635_03615), dapD (QA635_14145).
Step 6: N-Succinyl-2-L-amino-6-oxoheptanedioate => N-Succinyl-LL-2,6-diaminoheptanedioate. N-Succinyl-LL-2,6-diaminoheptanedioate + 2-Oxoglutarate <=> N-Succinyl-2-L-amino-6-oxoheptanedioate + L-Glutamate (R04475, EC 2.6.1.17). Catalysed by acetylornithine/N-succinyldiaminopimelate aminotransferase: QA635_04945, QA635_22355; N-succinyldiaminopimelate aminotransferase: QA635_25645.
Step 7: N-Succinyl-LL-2,6-diaminoheptanedioate => LL-2,6-Diaminoheptanedioate. N-Succinyl-LL-2,6-diaminoheptanedioate + H2O <=> Succinate + LL-2,6-Diaminoheptanedioate (R02734, EC 3.5.1.18). Catalysed by succinyl-diaminopimelate desuccinylase: dapE (QA635_03600), QA635_22420.
Step 8: LL-2,6-Diaminoheptanedioate <=> meso-2,6-Diaminoheptanedioate (R02735, EC 5.1.1.7). Catalysed by diaminopimelate epimerase: dapF (QA635_02040).
Step 9: meso-2,6-Diaminoheptanedioate => L-Lysine. meso-2,6-Diaminoheptanedioate <=> L-Lysine + CO2 (R00451, EC 4.1.1.20). Catalysed by diaminopimelate decarboxylase: lysA (QA635_05810).

[Histidine biosynthesis, PRPP => histidine (module M00026, complete in this genome)]
Step 1: 5-Phospho-alpha-D-ribose 1-diphosphate => 1-(5-Phospho-D-ribosyl)-ATP. 1-(5-Phospho-D-ribosyl)-ATP + Diphosphate <=> ATP + 5-Phospho-alpha-D-ribose 1-diphosphate (R01071, EC 2.4.2.17). Catalysed by ATP phosphoribosyltransferase: hisG (QA635_36110); ATP phosphoribosyltransferase regulatory subunit: QA635_36105.
Step 2: 1-(5-Phospho-D-ribosyl)-ATP => Phosphoribosyl-AMP. 1-(5-Phospho-D-ribosyl)-ATP + H2O <=> Phosphoribosyl-AMP + Diphosphate (R04035, EC 3.6.1.31). Catalysed by phosphoribosyl-ATP pyrophosphohydrolase: QA635_00980, hisE (QA635_37635).
Step 3: Phosphoribosyl-AMP => 5-(5-Phospho-D-ribosylaminoformimino)-1-(5-phosphoribosyl)-imidazole-4-carboxamide. Phosphoribosyl-AMP + H2O <=> 5-(5-Phospho-D-ribosylaminoformimino)-1-(5-phosphoribosyl)-imidazole-4-carboxamide (R04037, EC 3.5.4.19). Catalysed by phosphoribosyl-AMP cyclohydrolase: hisI (QA635_17840).
Step 4: 5-(5-Phospho-D-ribosylaminoformimino)-1-(5-phosphoribosyl)-imidazole-4-carboxamide <=> N-(5'-Phospho-D-1'-ribulosylformimino)-5-amino-1-(5''-phospho-D-ribosyl)-4-imidazolecarboxamide (R04640, EC 5.3.1.16). Catalysed by phosphoribosylformimino-5-aminoimidazole carboxamide ribotide isomerase: hisA (QA635_00990).
Step 5: N-(5'-Phospho-D-1'-ribulosylformimino)-5-amino-1-(5''-phospho-D-ribosyl)-4-imidazolecarboxamide => D-erythro-1-(Imidazol-4-yl)glycerol 3-phosphate. N-(5'-Phospho-D-1'-ribulosylformimino)-5-amino-1-(5''-phospho-D-ribosyl)-4-imidazolecarboxamide + L-Glutamine <=> D-erythro-1-(Imidazol-4-yl)glycerol 3-phosphate + 1-(5'-Phosphoribosyl)-5-amino-4-imidazolecarboxamide + L-Glutamate (R04558, EC 4.3.2.10). Catalysed by imidazole glycerol-phosphate synthase subunit HisF: hisF (QA635_00985); imidazole glycerol-phosphate synthase subunit HisH: hisH (QA635_00995).
Step 6: D-erythro-1-(Imidazol-4-yl)glycerol 3-phosphate => 3-(Imidazol-4-yl)-2-oxopropyl phosphate. D-erythro-1-(Imidazol-4-yl)glycerol 3-phosphate <=> 3-(Imidazol-4-yl)-2-oxopropyl phosphate + H2O (R03457, EC 4.2.1.19). Catalysed by imidazoleglycerol-phosphate dehydratase: hisB (QA635_01005).
Step 7: 3-(Imidazol-4-yl)-2-oxopropyl phosphate => L-Histidinol phosphate. L-Histidinol phosphate + 2-Oxoglutarate <=> 3-(Imidazol-4-yl)-2-oxopropyl phosphate + L-Glutamate (R03243, EC 2.6.1.9). Catalysed by histidinol-phosphate aminotransferase: hisC (QA635_05960), hisC (QA635_11570).
Step 8: L-Histidinol phosphate => L-Histidinol. L-Histidinol phosphate + H2O <=> L-Histidinol + Orthophosphate (R03013, EC 3.1.3.15). Catalysed by histidinol-phosphatase: QA635_14410, hisN (QA635_36930).
Step 9: L-Histidinol => L-Histidinal. L-Histidinol + NAD+ <=> L-Histidinal + NADH + H+ (R03012, EC 1.1.1.23). Catalysed by histidinol dehydrogenase: hisD (QA635_05170).
Step 10: L-Histidinal => L-Histidine. L-Histidinal + H2O + NAD+ <=> L-Histidine + NADH + H+ (R01163, EC 1.1.1.23). Catalysed by histidinol dehydrogenase: hisD.

[Shikimate pathway, phosphoenolpyruvate + erythrose-4P => chorismate (module M00022, complete in this genome)]
Step 1: Phosphoenolpyruvate + D-Erythrose 4-phosphate => 2-Dehydro-3-deoxy-D-arabino-heptonate 7-phosphate. Phosphoenolpyruvate + D-Erythrose 4-phosphate + H2O <=> 2-Dehydro-3-deoxy-D-arabino-heptonate 7-phosphate + Orthophosphate (R01826, EC 2.5.1.54). Catalysed by 3-deoxy-7-phosphoheptulonate synthase: QA635_23190, QA635_25870.
Step 2: 2-Dehydro-3-deoxy-D-arabino-heptonate 7-phosphate => 3-Dehydroquinate. 2-Dehydro-3-deoxy-D-arabino-heptonate 7-phosphate <=> 3-Dehydroquinate + Orthophosphate (R03083, EC 4.2.3.4). Catalysed by 3-dehydroquinate synthase: aroB (QA635_40595).
Step 3: 3-Dehydroquinate => 3-Dehydroshikimate. 3-Dehydroquinate <=> 3-Dehydroshikimate + H2O (R03084, EC 4.2.1.10). Catalysed by 3-dehydroquinate dehydratase II: aroQ (QA635_23590).
Step 4: 3-Dehydroshikimate => Shikimate. Shikimate + NADP+ <=> 3-Dehydroshikimate + NADPH + H+ (R02413, EC 1.1.1.25). Catalysed by shikimate dehydrogenase: QA635_07000.
Step 5: Shikimate => Shikimate 3-phosphate. ATP + Shikimate <=> ADP + Shikimate 3-phosphate (R02412, EC 2.7.1.71). Catalysed by shikimate kinase: QA635_40600.
Step 6: Shikimate 3-phosphate => 5-O-(1-Carboxyvinyl)-3-phosphoshikimate. Phosphoenolpyruvate + Shikimate 3-phosphate <=> Orthophosphate + 5-O-(1-Carboxyvinyl)-3-phosphoshikimate (R03460, EC 2.5.1.19). Catalysed by 3-phosphoshikimate 1-carboxyvinyltransferase: aroA (QA635_00480).
Step 7: 5-O-(1-Carboxyvinyl)-3-phosphoshikimate => Chorismate. 5-O-(1-Carboxyvinyl)-3-phosphoshikimate <=> Chorismate + Orthophosphate (R01714, EC 4.2.3.5). Catalysed by chorismate synthase: aroC (QA635_30790).

[Tryptophan biosynthesis, chorismate => tryptophan (module M00023, complete in this genome)]
Step 1: Chorismate => Anthranilate. Chorismate + Ammonia <=> Anthranilate + Pyruvate + H2O (R00985, EC 4.1.3.27). Catalysed by anthranilate synthase: QA635_10490. Alternatively: Chorismate + L-Glutamine <=> Anthranilate + Pyruvate + L-Glutamate (R00986, EC 4.1.3.27). Catalysed by anthranilate synthase: QA635_10490.
Step 2: Anthranilate => N-(5-Phospho-D-ribosyl)anthranilate. N-(5-Phospho-D-ribosyl)anthranilate + Diphosphate <=> Anthranilate + 5-Phospho-alpha-D-ribose 1-diphosphate (R01073, EC 2.4.2.18). Catalysed by anthranilate phosphoribosyltransferase: trpD (QA635_21340), trpD (QA635_32155).
Step 3: N-(5-Phospho-D-ribosyl)anthranilate <=> 1-(2-Carboxyphenylamino)-1-deoxy-D-ribulose 5-phosphate (R03509, EC 5.3.1.24). Catalysed by phosphoribosylanthranilate isomerase: QA635_00450.
Step 4: 1-(2-Carboxyphenylamino)-1-deoxy-D-ribulose 5-phosphate => Indoleglycerol phosphate. 1-(2-Carboxyphenylamino)-1-deoxy-D-ribulose 5-phosphate <=> Indoleglycerol phosphate + CO2 + H2O (R03508, EC 4.1.1.48). Catalysed by indole-3-glycerol phosphate synthase: trpC (QA635_21335).
Step 5: Indoleglycerol phosphate => L-Tryptophan. L-Serine + Indoleglycerol phosphate <=> L-Tryptophan + D-Glyceraldehyde 3-phosphate + H2O (R02722, EC 4.2.1.20). Catalysed by tryptophan synthase alpha chain: trpA (QA635_00440); tryptophan synthase beta chain: trpB (QA635_00445).

[Ornithine biosynthesis, glutamate => ornithine (module M00028, complete in this genome)]
Step 1: L-Glutamate => N-Acetyl-L-glutamate. Acetyl-CoA + L-Glutamate <=> CoA + N-Acetyl-L-glutamate (R00259, EC 2.3.1.1). Catalysed by glutamate N-acetyltransferase / amino-acid N-acetyltransferase: argJ (QA635_40715).
Step 2: N-Acetyl-L-glutamate => N-Acetyl-L-glutamate 5-phosphate. ATP + N-Acetyl-L-glutamate <=> ADP + N-Acetyl-L-glutamate 5-phosphate (R02649, EC 2.7.2.8). Catalysed by acetylglutamate kinase: argB (QA635_03630).
Step 3: N-Acetyl-L-glutamate 5-phosphate => N-Acetyl-L-glutamate 5-semialdehyde. N-Acetyl-L-glutamate 5-semialdehyde + Orthophosphate + NADP+ <=> N-Acetyl-L-glutamate 5-phosphate + NADPH + H+ (R03443, EC 1.2.1.38). Catalysed by N-acetyl-gamma-glutamyl-phosphate reductase: argC (QA635_23305), argC (QA635_23310).
Step 4: N-Acetyl-L-glutamate 5-semialdehyde => N-Acetylornithine. N-Acetylornithine + 2-Oxoglutarate <=> N-Acetyl-L-glutamate 5-semialdehyde + L-Glutamate (R02283, EC 2.6.1.11). Catalysed by acetylornithine/N-succinyldiaminopimelate aminotransferase: QA635_04945, QA635_22355.
Step 5: N-Acetylornithine => L-Ornithine. N-Acetylornithine + H2O <=> Acetate + L-Ornithine (R00669, EC 3.5.1.16). Catalysed by acetylornithine deacetylase: QA635_02630, argE (QA635_18515), QA635_24140. Alternatively: N-Acetylornithine + L-Glutamate <=> L-Ornithine + N-Acetyl-L-glutamate (R02282, EC 2.3.1.35). Catalysed by glutamate N-acetyltransferase / amino-acid N-acetyltransferase: argJ.

[Glycolysis, core module involving three-carbon compounds (module M00002, complete in this genome)]
Step 1: Glycerone phosphate <=> D-Glyceraldehyde 3-phosphate. D-Glyceraldehyde 3-phosphate <=> Glycerone phosphate (R01015, EC 5.3.1.1). Catalysed by triosephosphate isomerase (TIM): tpiA (QA635_21350).
Step 2: D-Glyceraldehyde 3-phosphate <=> 3-Phospho-D-glyceroyl phosphate. D-Glyceraldehyde 3-phosphate + Orthophosphate + NAD+ <=> 3-Phospho-D-glyceroyl phosphate + NADH + H+ (R01061, EC 1.2.1.12). Catalysed by glyceraldehyde 3-phosphate dehydrogenase (phosphorylating): gap (QA635_37380).
Step 3: 3-Phospho-D-glyceroyl phosphate <=> 3-Phospho-D-glycerate. ATP + 3-Phospho-D-glycerate <=> ADP + 3-Phospho-D-glyceroyl phosphate (R01512, EC 2.7.2.3). Catalysed by phosphoglycerate kinase: QA635_37385.
Step 4: 3-Phospho-D-glycerate <=> 2-Phospho-D-glycerate. 2-Phospho-D-glycerate <=> 3-Phospho-D-glycerate (R01518, EC 5.4.2.11). Catalysed by 2,3-bisphosphoglycerate-dependent phosphoglycerate mutase: QA635_00820.
Step 5: 2-Phospho-D-glycerate <=> Phosphoenolpyruvate. 2-Phospho-D-glycerate <=> Phosphoenolpyruvate + H2O (R00658, EC 4.2.1.11). Catalysed by enolase 1/2/3: eno (QA635_21425).
Step 6: Phosphoenolpyruvate => Pyruvate. ATP + Pyruvate <=> ADP + Phosphoenolpyruvate (R00200, EC 2.7.1.40). Catalysed by pyruvate kinase: pyk (QA635_06385), pyk (QA635_26520).

[Threonine biosynthesis, aspartate => homoserine => threonine (module M00018, complete in this genome)]
Step 1: L-Aspartate => 4-Phospho-L-aspartate. Reaction R00480 (QA635_17640, QA635_40775), as in step 1 of module M00016.
Step 2: 4-Phospho-L-aspartate => L-Aspartate 4-semialdehyde. Reaction R02291 (QA635_01915, QA635_22690), as in step 2 of module M00016.
Step 3: L-Aspartate 4-semialdehyde => L-Homoserine. L-Homoserine + NAD+ <=> L-Aspartate 4-semialdehyde + NADH + H+ (R01773, EC 1.1.1.3). Catalysed by homoserine dehydrogenase: QA635_23275. Alternatively: L-Homoserine + NADP+ <=> L-Aspartate 4-semialdehyde + NADPH + H+ (R01775, EC 1.1.1.3). Catalysed by homoserine dehydrogenase: QA635_23275.
Step 4: L-Homoserine => O-Phospho-L-homoserine. ATP + L-Homoserine <=> ADP + O-Phospho-L-homoserine (R01771, EC 2.7.1.39). Catalysed by homoserine kinase type II: QA635_37680.
Step 5: O-Phospho-L-homoserine => L-Threonine. O-Phospho-L-homoserine + H2O <=> L-Threonine + Orthophosphate (R01466, EC 4.2.3.1). Catalysed by threonine synthase: QA635_02430, thrC (QA635_05005), QA635_21480.

[Pentose phosphate pathway, non-oxidative phase, fructose-6P => ribose-5P (module M00007, complete in this genome)]
Step 1: D-Fructose 6-phosphate + D-Glyceraldehyde 3-phosphate <=> D-Erythrose 4-phosphate + D-Xylulose 5-phosphate (R01067, EC 2.2.1.1). Catalysed by transketolase: tkt (QA635_27185), tkt (QA635_37375).
Step 2: D-Erythrose 4-phosphate + D-Fructose 6-phosphate <=> Sedoheptulose 7-phosphate + D-Glyceraldehyde 3-phosphate. Sedoheptulose 7-phosphate + D-Glyceraldehyde 3-phosphate <=> D-Erythrose 4-phosphate + D-Fructose 6-phosphate (R08575, EC 2.2.1.2). Catalysed by transaldolase / glucose-6-phosphate isomerase: QA635_12690.
Step 3: Sedoheptulose 7-phosphate + D-Glyceraldehyde 3-phosphate <=> D-Ribose 5-phosphate + D-Xylulose 5-phosphate (R01641, EC 2.2.1.1). Catalysed by transketolase: tkt.
Step 4: D-Xylulose 5-phosphate <=> D-Ribulose 5-phosphate. D-Ribulose 5-phosphate <=> D-Xylulose 5-phosphate (R01529, EC 5.1.3.1). Catalysed by ribulose-phosphate 3-epimerase: rpe (QA635_17045).
Step 5: D-Ribulose 5-phosphate <=> D-Ribose 5-phosphate. D-Ribose 5-phosphate <=> D-Ribulose 5-phosphate (R01056, EC 5.3.1.6). Catalysed by ribose 5-phosphate isomerase A: rpiA (QA635_25900).

[Serine biosynthesis, glycerate-3P => serine (module M00020, complete in this genome)]
Step 1: 3-Phospho-D-glycerate <=> 3-Phosphonooxypyruvate. 3-Phospho-D-glycerate + NAD+ <=> 3-Phosphonooxypyruvate + NADH + H+ (R01513, EC 1.1.1.95). Catalysed by D-3-phosphoglycerate dehydrogenase / 2-oxoglutarate reductase: serA (QA635_07065), QA635_07165, QA635_10130, QA635_12225, QA635_13695, QA635_22275, QA635_27330, QA635_28935, serA (QA635_31360).
Step 2: 3-Phosphonooxypyruvate <=> O-Phospho-L-serine. O-Phospho-L-serine + 2-Oxoglutarate <=> 3-Phosphonooxypyruvate + L-Glutamate (R04173, EC 2.6.1.52). Catalysed by phosphoserine aminotransferase: QA635_07060.
Step 3: O-Phospho-L-serine => L-Serine. O-Phospho-L-serine + H2O <=> L-Serine + Orthophosphate (R00582, EC 3.1.3.3). Catalysed by phosphoserine phosphatase: serB (QA635_13845).

[Citrate cycle, first carbon oxidation, oxaloacetate => 2-oxoglutarate (module M00010, complete in this genome)]
Step 1: Oxaloacetate + Acetyl-CoA => Citrate. Citrate + CoA <=> Acetyl-CoA + H2O + Oxaloacetate (R00351, EC 2.3.3.1). Catalysed by citrate synthase: gltA (QA635_21215), QA635_40565, QA635_40570.
Step 2: Citrate => Isocitrate. Citrate <=> cis-Aconitate + H2O (R01325, EC 4.2.1.3). Catalysed by aconitate hydratase A / 2-methylisocitrate dehydratase: acnA (QA635_02095). Then: Isocitrate <=> cis-Aconitate + H2O (R01900, EC 4.2.1.3). Catalysed by aconitate hydratase A / 2-methylisocitrate dehydratase: acnA. Alternatively: Citrate <=> Isocitrate (R01324, EC 4.2.1.3). Catalysed by aconitate hydratase A / 2-methylisocitrate dehydratase: acnA.
Step 3: Isocitrate => 2-Oxoglutarate. Isocitrate + NADP+ <=> Oxalosuccinate + NADPH + H+ (R01899, EC 1.1.1.42). Catalysed by isocitrate dehydrogenase: QA635_16695. Then: Oxalosuccinate <=> 2-Oxoglutarate + CO2 (R00268, EC 1.1.1.42). Catalysed by isocitrate dehydrogenase: QA635_16695. Alternatively: Isocitrate + NADP+ <=> 2-Oxoglutarate + CO2 + NADPH + H+ (R00267, EC 1.1.1.42). Catalysed by isocitrate dehydrogenase: QA635_16695.

[Proline biosynthesis, glutamate => proline (module M00015, complete in this genome)]
Step 1: L-Glutamate => L-Glutamyl 5-phosphate. ATP + L-Glutamate <=> ADP + L-Glutamyl 5-phosphate (R00239, EC 2.7.2.11). Catalysed by glutamate 5-kinase: proB (QA635_02290).
Step 2: L-Glutamyl 5-phosphate => L-Glutamate 5-semialdehyde. L-Glutamate 5-semialdehyde + Orthophosphate + NADP+ <=> L-Glutamyl 5-phosphate + NADPH + H+ (R03313, EC 1.2.1.41). Catalysed by glutamate-5-semialdehyde dehydrogenase: QA635_02285.
Step 3: L-Glutamate 5-semialdehyde => (S)-1-Pyrroline-5-carboxylate. L-Glutamate 5-semialdehyde <=> (S)-1-Pyrroline-5-carboxylate + H2O (R03314). Non-enzymatic.
Step 4: (S)-1-Pyrroline-5-carboxylate => L-Proline. L-Proline + NADP+ <=> (S)-1-Pyrroline-5-carboxylate + NADPH + H+ (R01251, EC 1.5.1.2). Catalysed by pyrroline-5-carboxylate reductase: proC (QA635_35800).

[Arginine biosynthesis, ornithine => arginine (module M00844, complete in this genome)]
Step 1: Carbamoyl phosphate + L-Ornithine => L-Citrulline. Carbamoyl phosphate + L-Ornithine <=> Orthophosphate + L-Citrulline (R01398, EC 2.1.3.3). Catalysed by ornithine carbamoyltransferase: argF (QA635_04950).
Step 2: L-Citrulline + L-Aspartate => N-(L-Arginino)succinate. ATP + L-Citrulline + L-Aspartate <=> AMP + Diphosphate + N-(L-Arginino)succinate (R01954, EC 6.3.4.5). Catalysed by argininosuccinate synthase: argG (QA635_01755).
Step 3: N-(L-Arginino)succinate => L-Arginine + Fumarate. N-(L-Arginino)succinate <=> Fumarate + L-Arginine (R01086, EC 4.3.2.1). Catalysed by argininosuccinate lyase: argH (QA635_05800), QA635_33540.

[Cysteine biosynthesis, serine => cysteine (module M00021, complete in this genome)]
Step 1: L-Serine => O-Acetyl-L-serine. L-Serine + Acetyl-CoA <=> O-Acetyl-L-serine + CoA (R00586, EC 2.3.1.30). Catalysed by serine O-acetyltransferase: cysE (QA635_17530), QA635_37160.
Step 2: O-Acetyl-L-serine + Hydrogen sulfide => L-Cysteine. O-Acetyl-L-serine + Hydrogen sulfide <=> L-Cysteine + Acetate (R00897, EC 2.5.1.47). Catalysed by cysteine synthase: QA635_21715, cysK (QA635_22660), QA635_33530.

[Methionine biosynthesis, aspartate => homoserine => methionine (module M00017, partly present)]
Step 1: L-Aspartate => 4-Phospho-L-aspartate. Reaction R00480 (QA635_17640, QA635_40775), as in step 1 of module M00016.
Step 2: 4-Phospho-L-aspartate => L-Aspartate 4-semialdehyde. Reaction R02291 (QA635_01915, QA635_22690), as in step 2 of module M00016.
Step 3: L-Aspartate 4-semialdehyde => L-Homoserine. Reaction R01773 (QA635_23275), as in step 3 of module M00018. Alternatively: Reaction R01775 (QA635_23275), as in step 3 of module M00018.
Step 4: L-Homoserine => O-Succinyl-L-homoserine. Succinyl-CoA + L-Homoserine <=> CoA + O-Succinyl-L-homoserine (R01777, EC 2.3.1.46). Catalysed by homoserine O-acetyltransferase/O-succinyltransferase: QA635_05970, QA635_06820, QA635_09955, QA635_10760, QA635_26855.
Step 5: O-Succinyl-L-homoserine => L-Cystathionine. Reaction R03260. No gene is listed for this step.
Step 6: From the product of step 3: L-Homoserine => O-Phospho-L-homoserine. Reaction R01771 (QA635_37680), as in step 4 of module M00018.
Step 7: O-Phospho-L-homoserine => L-Cystathionine. Reaction R13363. No gene is listed for this step.
Step 8: L-Cystathionine => L-Homocysteine. L-Cystathionine + H2O <=> L-Homocysteine + Ammonia + Pyruvate (R01286, EC 4.4.1.13). Catalysed by cysteine-S-conjugate beta-lyase: metC (QA635_21690).
Step 9: L-Homocysteine => L-Methionine. 5-Methyltetrahydrofolate + L-Homocysteine <=> Tetrahydrofolate + L-Methionine (R00946, EC 2.1.1.13). Catalysed by 5-methyltetrahydrofolate--homocysteine methyltransferase: metH (QA635_38335). Alternatively: 5-Methyltetrahydropteroyltri-L-glutamate + L-Homocysteine <=> Tetrahydropteroyltri-L-glutamate + L-Methionine (R04405, EC 2.1.1.14). Catalysed by 5-methyltetrahydropteroyltriglutamate--homocysteine methyltransferase: QA635_17410, metE (QA635_31940).

[Isoleucine biosynthesis, pyruvate => 2-oxobutanoate (module M00535, partly present)]
Step 1: Pyruvate => (R)-2-Methylmalate. Reaction R07399. No gene is listed for this step.
Step 2: (R)-2-Methylmalate => 2-Methylmaleate. (R)-2-Methylmalate <=> 2-Methylmaleate + H2O (R03896, EC 4.2.1.35). Catalysed by 3-isopropylmalate/(R)-2-methylmalate dehydratase large subunit: leuC (QA635_01980), leuC (QA635_09875); 3-isopropylmalate/(R)-2-methylmalate dehydratase small subunit: leuD (QA635_01940), leuD (QA635_09880).
Step 3: 2-Methylmaleate => D-erythro-3-Methylmalate. 2-Methylmaleate + H2O <=> D-erythro-3-Methylmalate (R03898, EC 4.2.1.35). Catalysed by 3-isopropylmalate/(R)-2-methylmalate dehydratase large subunit: leuC; 3-isopropylmalate/(R)-2-methylmalate dehydratase small subunit: leuD.
Step 4: D-erythro-3-Methylmalate => 2-Oxobutanoate. 2-Oxobutanoate + CO2 + NADH + H+ <=> D-erythro-3-Methylmalate + NAD+ (R00994, EC 1.1.1.85). Catalysed by 3-isopropylmalate dehydrogenase: leuB (QA635_01895), leuB (QA635_09885), QA635_29495.

[Phenylalanine biosynthesis, chorismate => phenylpyruvate => phenylalanine (module M00024, partly present)]
Step 1: Chorismate => Prephenate. Reaction R01715. No gene is listed for this step.
Step 2: Prephenate => Phenylpyruvate. Prephenate <=> Phenylpyruvate + H2O + CO2 (R01373, EC 4.2.1.51, 4.2.1.91). Catalysed by cyclohexadienyl dehydratase: QA635_22290; prephenate dehydratase: QA635_38320.
Step 3: Phenylpyruvate => L-Phenylalanine. L-Phenylalanine + 2-Oxoglutarate <=> Phenylpyruvate + L-Glutamate (R00694, EC 2.6.1.1, 2.6.1.57, 2.6.1.9). Catalysed by aspartate aminotransferase: QA635_04365, QA635_05775, QA635_06965; histidinol-phosphate aminotransferase: hisC; aromatic-amino-acid transaminase: QA635_34110.

[Tyrosine biosynthesis, chorismate => HPP => tyrosine (module M00025, partly present)]
Step 1: Chorismate => Prephenate. Reaction R01715. No gene is listed for this step.
Step 2: Prephenate => 3-(4-Hydroxyphenyl)pyruvate. Prephenate + NAD+ <=> 3-(4-Hydroxyphenyl)pyruvate + CO2 + NADH + H+ (R01728, EC 1.3.1.12). Catalysed by cyclohexadieny/prephenate dehydrogenase: QA635_05955.
Step 3: 3-(4-Hydroxyphenyl)pyruvate => L-Tyrosine. L-Tyrosine + 2-Oxoglutarate <=> 3-(4-Hydroxyphenyl)pyruvate + L-Glutamate (R00734, EC 2.6.1.1, 2.6.1.57, 2.6.1.9). Catalysed by aspartate aminotransferase: QA635_04365, QA635_05775, QA635_06965; histidinol-phosphate aminotransferase: hisC; aromatic-amino-acid transaminase: QA635_34110.

[Tyrosine biosynthesis, chorismate => arogenate => tyrosine (module M00040, partly present)]
Step 1: Chorismate => Prephenate. Reaction R01715. No gene is listed for this step.
Step 2: Prephenate => L-Arogenate. Oxaloacetate + L-Arogenate <=> L-Aspartate + Prephenate (R01731, EC 2.6.1.57). Catalysed by aromatic-amino-acid transaminase: QA635_34110.
Step 3: L-Arogenate => L-Tyrosine. L-Arogenate + NAD+ <=> L-Tyrosine + CO2 + NADH + H+ (R00732, EC 1.3.1.43). Catalysed by cyclohexadieny/prephenate dehydrogenase: QA635_05955.

[Formaldehyde assimilation, ribulose monophosphate pathway (module M00345, partly present)]
Step 1: D-Ribulose 5-phosphate + Formaldehyde <=> D-arabino-Hex-3-ulose 6-phosphate. Reaction R05338. No gene is listed for this step.
Step 2: D-arabino-Hex-3-ulose 6-phosphate <=> D-Fructose 6-phosphate. Reaction R05339. No gene is listed for this step.
Step 3: D-Fructose 6-phosphate <=> D-Fructose 1,6-bisphosphate. ATP + D-Fructose 6-phosphate <=> ADP + D-Fructose 1,6-bisphosphate (R00756, EC 2.7.1.11). Catalysed by ATP-dependent phosphofructokinase / diphosphate-dependent phosphofructokinase: QA635_29995.
Step 4: D-Fructose 1,6-bisphosphate <=> D-Glyceraldehyde 3-phosphate. D-Fructose 1,6-bisphosphate <=> Glycerone phosphate + D-Glyceraldehyde 3-phosphate (R01068, EC 4.1.2.13). Catalysed by fructose 1,6-bisphosphate aldolase/phosphatase: QA635_29990; fructose-bisphosphate aldolase, class I: QA635_37395; fructose-bisphosphate aldolase, class II: fba (QA635_27180), fba (QA635_37390).

[Further reactions]
  N-Acetyl-L-citrulline => L-Citrulline. N-Acetyl-L-citrulline + H2O <=> Acetate + L-Citrulline (R09107, EC 3.5.1.16). Catalysed by acetylornithine deacetylase: QA635_02630, argE, QA635_24140.
  L-Threonine => 2-Oxobutanoate. L-Threonine <=> 2-Oxobutanoate + Ammonia (R00996, EC 4.3.1.19). Catalysed by threonine dehydratase: ilvA (QA635_12170), QA635_13860, QA635_15965, QA635_41425.
  L-Methionine => S-Adenosyl-L-methionine. Orthophosphate + Diphosphate + S-Adenosyl-L-methionine <=> ATP + L-Methionine + H2O (R00177, EC 2.5.1.6). Catalysed by S-adenosylmethionine synthetase: metK (QA635_15765).
  L-Arginine => L-Ornithine + Urea. L-Arginine + H2O <=> L-Ornithine + Urea (R00551, EC 3.5.3.1). Catalysed by arginase: rocF (QA635_04600).
  L-Arogenate => L-Phenylalanine. L-Arogenate <=> L-Phenylalanine + H2O + CO2 (R00691, EC 4.2.1.51, 4.2.1.91). Catalysed by cyclohexadienyl dehydratase: QA635_22290; prephenate dehydratase: QA635_38320.
  D-Ribose 5-phosphate => 5-Phospho-alpha-D-ribose 1-diphosphate. ATP + D-Ribose 5-phosphate <=> AMP + 5-Phospho-alpha-D-ribose 1-diphosphate (R01049, EC 2.7.6.1). Catalysed by ribose-phosphate pyrophosphokinase: QA635_08075, QA635_35780.
  L-Aspartate 4-semialdehyde => L-2,4-Diaminobutanoate. L-Glutamate + L-Aspartate 4-semialdehyde <=> 2-Oxoglutarate + L-2,4-Diaminobutanoate (R06977, EC 2.6.1.76). Catalysed by diaminobutyrate-2-oxoglutarate transaminase: ectB (QA635_05225), ectB (QA635_33605), QA635_33955.
  3-Methyl-2-oxobutanoic acid => alpha-Isopropylmalate. alpha-Isopropylmalate + CoA <=> Acetyl-CoA + 3-Methyl-2-oxobutanoic acid + H2O (R01213, EC 2.3.3.13). Catalysed by 2-isopropylmalate synthase: QA635_14100, cimA (QA635_25835).
  alpha-Isopropylmalate => (2R,3S)-3-Isopropylmalate. (2R,3S)-3-Isopropylmalate <=> alpha-Isopropylmalate (R10170, EC 4.2.1.33). Catalysed by 3-isopropylmalate/(R)-2-methylmalate dehydratase large subunit: leuC; 3-isopropylmalate/(R)-2-methylmalate dehydratase small subunit: leuD.
  (2R,3S)-3-Isopropylmalate => 4-Methyl-2-oxopentanoate. (2R,3S)-3-Isopropylmalate + NAD+ <=> 4-Methyl-2-oxopentanoate + CO2 + NADH + H+ (R10052, EC 1.1.1.85). Catalysed by 3-isopropylmalate dehydrogenase: leuB, QA635_29495.
  L-Aspartate <=> Oxaloacetate. L-Aspartate + 2-Oxoglutarate <=> Oxaloacetate + L-Glutamate (R00355, EC 2.6.1.1). Catalysed by aspartate aminotransferase: QA635_04365, QA635_05775, QA635_06965.
  L-Aspartate => L-Alanine. L-Aspartate <=> L-Alanine + CO2 (R00397, EC 4.1.1.12). Catalysed by aspartate 4-decarboxylase: QA635_06245, aspD (QA635_26070).
  L-Aspartate => L-Asparagine. ATP + L-Aspartate + L-Glutamine + H2O <=> AMP + Diphosphate + L-Asparagine + L-Glutamate (R00578, EC 6.3.5.4). Catalysed by asparagine synthase (glutamine-hydrolysing): asnB (QA635_02885), asnB (QA635_09315), asnB (QA635_15445), asnB (QA635_15485), asnB (QA635_15525), asnB (QA635_15590), QA635_34265.
  L-Glutamate => L-Glutamine. ATP + L-Glutamate + Ammonia <=> ADP + Orthophosphate + L-Glutamine (R00253, EC 6.3.1.2). Catalysed by glutamine synthetase: QA635_04825, QA635_14430, glnA (QA635_20725), QA635_24070, QA635_31800, QA635_33755.
  L-Glutamine => L-Glutamate. 2 L-Glutamate + NADP+ <=> L-Glutamine + 2-Oxoglutarate + NADPH + H+ (R00114, EC 1.4.1.13). Catalysed by glutamate synthase (NADPH) large chain: gltB (QA635_36980); glutamate synthase (NADPH) small chain: QA635_36985.
  L-Threonine <=> Glycine. L-Threonine <=> Glycine + Acetaldehyde (R00751, EC 4.1.2.48). Catalysed by threonine aldolase: QA635_16955, QA635_33330.
  Glycine <=> L-Serine. 5,10-Methylenetetrahydrofolate + Glycine + H2O <=> Tetrahydrofolate + L-Serine (R00945, EC 2.1.2.1). Catalysed by glycine hydroxymethyltransferase: glyA (QA635_20390), glyA (QA635_21280).
  L-Serine => Pyruvate. L-Serine <=> Pyruvate + Ammonia (R00220, EC 4.3.1.19). Catalysed by threonine dehydratase: ilvA, QA635_13860, QA635_15965, QA635_41425.
  (S)-1-Pyrroline-5-carboxylate => L-Proline. L-Proline + NAD+ <=> (S)-1-Pyrroline-5-carboxylate + NADH + H+ (R01248, EC 1.5.1.2). Catalysed by pyrroline-5-carboxylate reductase: proC.
  O-Phospho-L-serine => L-Cysteine. O-Phospho-L-serine + Hydrogen sulfide <=> L-Cysteine + Orthophosphate (R07274, EC 2.5.1.47). Catalysed by cysteine synthase: QA635_21715, cysK, QA635_33530.
  L-Histidinol => L-Histidine. L-Histidinol + 2 NAD+ + H2O <=> L-Histidine + 2 NADH + 2 H+ (R01158, EC 1.1.1.23). Catalysed by histidinol dehydrogenase: hisD.
  L-Leucine <=> 4-Methyl-2-oxopentanoate. L-Leucine + 2-Oxoglutarate <=> 4-Methyl-2-oxopentanoate + L-Glutamate (R01090, EC 2.6.1.42). Catalysed by branched-chain amino acid aminotransferase: QA635_35820.

[Modules complete in this genome]
  Valine/isoleucine biosynthesis, pyruvate => valine / 2-oxobutanoate => isoleucine (M00019)
  Serine biosynthesis, glycerate-3P => serine (M00020)
  Cysteine biosynthesis, serine => cysteine (M00021)
  Shikimate pathway, phosphoenolpyruvate + erythrose-4P => chorismate (M00022)
  Tryptophan biosynthesis, chorismate => tryptophan (M00023)
  Histidine biosynthesis, PRPP => histidine (M00026)
  Ornithine biosynthesis, glutamate => ornithine (M00028)
  Ectoine biosynthesis, aspartate => ectoine (M00033)
  Citrate cycle, first carbon oxidation, oxaloacetate => 2-oxoglutarate (M00010)
  Glycolysis, core module involving three-carbon compounds (M00002)
  PRPP biosynthesis, ribose-5P => PRPP (M00005)
  Pentose phosphate pathway, non-oxidative phase, fructose-6P => ribose-5P (M00007)
  Proline biosynthesis, glutamate => proline (M00015)
  Lysine biosynthesis, succinyl-DAP pathway, aspartate => lysine (M00016)
  Threonine biosynthesis, aspartate => homoserine => threonine (M00018)
  Isoleucine biosynthesis, threonine => 2-oxobutanoate => isoleucine (M00570)
  Leucine biosynthesis, 2-oxoisovalerate => 2-oxoisocaproate (M00432)
  Arginine biosynthesis, ornithine => arginine (M00844)
